A KEGG organism pathway
Organism: Vibrio vulnificus MO6-24/O (Prokaryotes > Bacteria > other Gammaproteobacteria > Vibrio)
The steps and any description are KEGG's general ones. This genome's genes are matched to them by orthology.
Only part of this genome's gene assignments is listed here.

[Reaction sequence 1]
1. Acetyl-CoA <=> Acetyl phosphate. Acetyl-CoA + Orthophosphate <=> CoA + Acetyl phosphate (R00230, EC 2.3.1.8). Catalysed by phosphate acetyltransferase: VVMO6_01095.
2. Acetyl phosphate <=> Acetate. ATP + Acetate <=> ADP + Acetyl phosphate (R00315, EC 2.7.2.1). Catalysed by acetate kinase: VVMO6_01096, VVMO6_03645.

[Further reactions]
* L-Glutamate => 2-Oxoglutarate. L-Glutamate + NAD+ + H2O <=> 2-Oxoglutarate + Ammonia + NADH + H+ (R00243, EC 1.4.1.2). Catalysed by glutamate dehydrogenase: VVMO6_01541.
* L-Alanine <=> Pyruvate. L-Alanine + NAD+ + H2O <=> Pyruvate + Ammonia + NADH + H+ (R00396, EC 1.4.1.1). Catalysed by alanine dehydrogenase: VVMO6_01893.

The pathway described above: Taurine and hypotaurine metabolism - Vibrio vulnificus MO6-24/O
KEGG pathway vvm00430
Class: Metabolism > Metabolism of other amino acids

[Modules complete in this genome]
* Phosphate acetyltransferase-acetate kinase pathway, acetyl-CoA => acetate (M00579)
